One subsystem of iE2348C_1286 (pascalaldo/bigg_models_data), a genome-scale metabolic model of an organism or community that the file does not name: 4 reactions and 4 genes.
The model file names no subsystems; reactions are grouped by the subsystem or pathway that their identifiers have in BiGG, VMH, KEGG or MetaCyc, so a group may be only a fragment of its pathway.

reaction | equation | compartment | EC | gene rule | PMID
glyoxalate carboligase | 2 Glyoxylate + H+ => 2-Hydroxy-3-oxopropanoate + CO2 | cytosol | 4.1.1.47 | E2348C_0441 | -
glycerate kinase | ATP + (R)-Glycerate => 3-Phospho-D-glycerate + ADP + H+ | cytosol | 2.7.1.31 | E2348C_0447 | -
Glycolate dehydrogenase (NAD) | Glyoxylate + H+ + NADH => Glycolate + NAD+ | cytosol | 1.1.1.26, 1.1.1.29, 1.1.1.79 | E2348C_3805 or E2348C_1123 | -
Glycolate dehydrogenase (NADP) | Glyoxylate + H+ + NADPH => Glycolate + NADP+ | cytosol | 1.1.1.79 | E2348C_1123 or E2348C_3805 | -

Genes: E2348C_0441, E2348C_0447, E2348C_3805, E2348C_1123

Subsystem: Glyoxylate Metabolism